Urea cycle in an organism or community that the file does not name
Subsystem of Tepidimicrobiaceae_MAG_09_testmultiplegenomes (TheMEMOLab/SalmonMicrobialGenomeAtlas_SMGA), a genome-scale metabolic model of an organism or community that the file does not name. It holds 5 reactions and 7 genes.

1. N-acetylglutamate synthase, EC 2.3.1.1
   Acetyl-CoA + L-glutamate => N-acetyl-L-glutamate(2-) + CoA + H+  (cytosol)
   Genes: Tepidimicrobiaceae_MAG_09__testmultiplegenomes.RAST.CDS.839 or Tepidimicrobiaceae_MAG_09__testmultiplegenomes.RAST.CDS.834 or Tepidimicrobiaceae_MAG_09__testmultiplegenomes.RAST.CDS.1785

2. Acetylornithine deacetylase, reversible
   N(2)-acetyl-L-ornithine + H2O <=> Acetate + Ornithine  (cytosol)
   Genes: Tepidimicrobiaceae_MAG_09__testmultiplegenomes.RAST.CDS.1841

3. Arginase, EC 3.5.3.1
   L-arginine + H2O => Ornithine + Urea  (cytosol)
   Genes: Tepidimicrobiaceae_MAG_09__testmultiplegenomes.RAST.CDS.667

4. L-Glutamate 5-Semialdehyde Dehydratase (Spontaneous)
   L-Glutamate 5-semialdehyde => 1-Pyrroline-5-carboxylate + H2O + H+  (cytosol)

5. Spermidine Synthase, EC 2.5.1.16
   S-Adenosylmethioninamine + Putrescine => 5-Methylthioadenosine + H+ + Spermidine  (cytosol)
   Genes: Tepidimicrobiaceae_MAG_09__testmultiplegenomes.RAST.CDS.1172 or Tepidimicrobiaceae_MAG_09__testmultiplegenomes.RAST.CDS.1279

Genes: Tepidimicrobiaceae_MAG_09__testmultiplegenomes.RAST.CDS.839, Tepidimicrobiaceae_MAG_09__testmultiplegenomes.RAST.CDS.834, Tepidimicrobiaceae_MAG_09__testmultiplegenomes.RAST.CDS.1785, Tepidimicrobiaceae_MAG_09__testmultiplegenomes.RAST.CDS.1841, Tepidimicrobiaceae_MAG_09__testmultiplegenomes.RAST.CDS.667, Tepidimicrobiaceae_MAG_09__testmultiplegenomes.RAST.CDS.1172, Tepidimicrobiaceae_MAG_09__testmultiplegenomes.RAST.CDS.1279